phosalacine biosynthesis in an organism or community that the file does not name
Subsystem of SGB_006 (petemeng/metagenomics-best-practices), a genome-scale metabolic model of an organism or community that the file does not name. It holds 3 reactions and 1 gene.

1. 1-Carboxyvinyl carboxyphosphonate phosphorylmutase (decarboxylating) (rxn03501_c0), EC 2.7.8.23
   H+ + Carboxyphosphonoenolpyruvate <=> CO2 + (Hydroxyphosphinyl)pyruvate  (cytosol)
   Genes: SGB_006__k141_29784_2
   KEGG R05165; MetaNetX MNXR109366

2. carboxyphosphonopyruvate carboxy-lyase (rxn14022_c0), EC 2.7.8.23
   Carboxyphosphonopyruvate <=> 2 H+ + CO2 + (Hydroxyphosphinyl)pyruvate  (cytosol)
   Genes: SGB_006__k141_29784_2
   KEGG R08869; MetaNetX MNXR112361

3. 1-carboxyvinyl carboxyphosphonate phosphorylmutase (rxn14060_c0), EC 2.7.8.23
   3 H+ + Carboxyphosphonoenolpyruvate <=> Carboxyphosphonopyruvate  (cytosol)
   Genes: SGB_006__k141_29784_2
   KEGG R08868; MetaNetX MNXR112360